One subsystem of Generated by homology with MetaCyc database (JunGeng/Microbiota-D3), a genome-scale metabolic model of Phocaeicola vulgatus ATCC 8482: 4 reactions and 5 genes.

1. dihydroorotase;dihydrooratase, EC 3.5.2.3
   (S)-dihydroorotate + H2O ⇌ N-carbamoyl-L-aspartate + H+  (system)
   Genes: carB [WP_005851444.1] or BVU_RS11365 [WP_011965541.1]

2. aspartate carbamoyltransferase;aspartate transcarbamylase, EC 2.1.3.2
   carbamoyl phosphate + L-aspartate ⇌ N-carbamoyl-L-aspartate + H+ + phosphate  (system)
   Genes: carA [WP_005839651.1] or carB [WP_005840171.1] or pyrI [WP_005841999.1] or carB [WP_005851444.1] or BVU_RS11365 [WP_011965541.1]

3. carbamoyl phosphate synthase;carbamoyl-phosphate synthetase;carbamoyl phosphate synthetase;glutamine-dependent carbamoyl-phosphate synthase;carbamoyl-phosphate synthase (glutamine-hydrolysing), EC 6.3.5.5
   2 ATP + L-glutamine + hydrogencarbonate + H2O → 2 ADP + carbamoyl phosphate + L-glutamate + 2 H+ + phosphate  (system)
   Genes: carA [WP_005839651.1] or carB [WP_005840171.1] or carB [WP_005851444.1] or BVU_RS11365 [WP_011965541.1]

4. orotate phosphoribosyltransferase, EC 2.4.2.10
   orotidine 5'-phosphate + diphosphate ⇌ orotate + 5-phospho-alpha-D-ribose 1-diphosphate  (system)
   Genes: pyrE [WP_005844513.1]

Genes: carB, BVU_RS11365, carA, pyrI, pyrE

Subsystem: UMP biosynthesis II